filtered-Reactions.tbl (DriesClose/Validation-PaRMMoSaHN): Spodoptera littoralis pheromone biosynthesis
Organism: an organism or community that the file does not name
12 reactions and 1 gene.

- NAD + (S)-3-Hydroxyhexadecanoyl-CoA <-> H+ + NADH + 3-Oxopalmitoyl-CoA in the cytosol. (S)-3-Hydroxyhexadecanoyl-CoA:NAD+ oxidoreductase (EC 1.1.1.35), encoded by BCPNCO_13885. KEGG R04737; MetaNetX MNXR100548.
- NAD + (S)-3-Hydroxydodecanoyl-CoA <-> H+ + NADH + 3-Oxododecanoyl-CoA in the cytosol. (S)-3-Hydroxydodecanoyl-CoA:NAD+ oxidoreductase (EC 1.1.1.35), encoded by BCPNCO_13885. KEGG R04741; MetaNetX MNXR100546.
- NAD + (S)-Hydroxydecanoyl-CoA <-> H+ + NADH + 3-Oxodecanoyl-CoA in the cytosol. (S)-Hydroxydecanoyl-CoA:NAD+ oxidoreductase (EC 1.1.1.35), encoded by BCPNCO_13885. KEGG R04743; MetaNetX MNXR100545.
- NAD + (S)-Hydroxyoctanoyl-CoA <-> H+ + NADH + 3-Oxooctanoyl-CoA in the cytosol. (S)-Hydroxyoctanoyl-CoA:NAD+ oxidoreductase (EC 1.1.1.35), encoded by BCPNCO_13885. KEGG R04745; MetaNetX MNXR100544.
- NAD + (S)-Hydroxyhexanoyl-CoA <-> H+ + NADH + 3-Oxohexanoyl-CoA in the cytosol. (S)-Hydroxyhexanoyl-CoA:NAD+ oxidoreductase (EC 1.1.1.35), encoded by BCPNCO_13885. KEGG R04748; MetaNetX MNXR100543.
- NAD + (S)-3-Hydroxyacyl-CoA <-> H+ + NADH + 3-Oxoacyl-CoA in the cytosol. (3S)-3-Hydroxyacyl-CoA:NAD+ oxidoreductase (EC 1.1.1.35), encoded by BCPNCO_13885. KEGG R01778; MetaNetX MNXR100551.
- H+ + NADH + 3-Oxotetradecanoyl-CoA -> NAD + (S)-3-Hydroxytetradecanoyl-CoA in the cytosol. (S)-3-Hydroxytetradecanoyl-CoA:NAD+ oxidoreductase (EC 1.1.1.35), encoded by BCPNCO_13885. KEGG R04739; MetaNetX MNXR100547.
- NAD + 3-Hydroxy-OPC8-CoA <-> H+ + NADH + 3-Oxo-OPC8-CoA in the cytosol. rxn07680 (EC 1.1.1.35), encoded by BCPNCO_13885. KEGG R07890; MetaNetX MNXR111473.
- NAD + 3-Hydroxy-OPC6-CoA <-> H+ + NADH + 3-Oxo-OPC6-CoA in the cytosol. rxn07684 (EC 1.1.1.35), encoded by BCPNCO_13885. KEGG R07894; MetaNetX MNXR111477.
- NAD + 3-Hydroxy-OPC4-CoA <-> H+ + NADH + 3-Oxo-OPC4-CoA in the cytosol. rxn07688 (EC 1.1.1.35), encoded by BCPNCO_13885. KEGG R07898; MetaNetX MNXR111481.
- NAD + (6Z,9Z,12Z,15Z,18Z,21Z)-3-Hydroxytetracosahexa-6,9,12,15,18,21- enoyl-CoA <-> H+ + NADH + (6Z,9Z,12Z,15Z,18Z,21Z)-3-Oxotetracosahexa-6,9,12,15,18,21-enoyl-CoA in the cytosol. rxn07726 (EC 1.1.1.35, 1.1.1.211), encoded by BCPNCO_13885. KEGG R07936; MetaNetX MNXR111519.
- NAD + (6Z,9Z,12Z,15Z,18Z)-3-Hydroxytetracosapenta-6,9,12,15,18-enoyl-CoA <-> H+ + NADH + (6Z,9Z,12Z,15Z,18Z)-3-Oxotetracosapenta-6,9,12,15,18-enoyl-CoA in the cytosol. rxn07742 (EC 1.1.1.35, 1.1.1.211), encoded by BCPNCO_13885. KEGG R07952; MetaNetX MNXR111535.